One subsystem of Gut microbiome atlas model msp_0151, a genome-scale metabolic model of Butyricimonas synergistica 2 (metagenomic species pangenome msp_0151): 24 reactions.
The model file names no subsystems; reactions are grouped by the subsystem or pathway that their identifiers have in BiGG, VMH, KEGG or MetaCyc, so a group may be only a fragment of its pathway.

1. L-Arginine amidinohydrolase, EC 3.5.3.1
   H2O + L-Arginine -> Ornithine + Urea  (cytosol)

2. L-Ornithine:2-oxo-acid aminotransferase, EC 2.6.1.13
   2-Oxoglutarate + Ornithine <-> L-Glutamate + L-Glutamate5-semialdehyde  (cytosol)

3. N2-Acetyl-L-ornithine:2-oxoglutarate aminotransferase, EC 2.6.1.11
   2-Oxoglutarate + N-Acetylornithine <-> L-Glutamate + 2-Acetamido-5-oxopentanoate  (cytosol)

4. N-Acetyl-L-glutamate-5-semialdehyde:NADP+ 5-oxidoreductase, EC 1.2.1.38
   NADP + Phosphate + 2-Acetamido-5-oxopentanoate <-> NADPH + n-acetylglutamyl-phosphate  (cytosol)

5. ATP:N-acetyl-L-glutamate 5-phosphotransferase, EC 2.7.2.8
   ATP + H+ + N-Acetyl-L-glutamate <-> ADP + n-acetylglutamyl-phosphate  (cytosol)

6. L-Glutamate 5-semialdehyde:NAD+ oxidoreductase, EC 1.5.1.12
   H2O + NAD + L-Glutamate5-semialdehyde -> NADH + L-Glutamate + 2 H+  (cytosol)

7. L-Ornithine ammonia-lyase(cyclizing), EC 4.3.1.12
   Ornithine -> NH3 + H+ + L-Proline  (cytosol)

8. Carbamoyl-phosphate:L-ornithine carbamoyltransferase, EC 2.1.3.3
   Ornithine + Carbamoylphosphate -> Phosphate + 2 H+ + Citrulline  (cytosol)

9. L-Arginine iminohydrolase, EC 3.5.3.6
   H2O + L-Arginine -> NH3 + Citrulline  (cytosol)

10. L-Arginine carboxy-lyase, EC 4.1.1.19
   L-Arginine + H+ -> CO2 + Agmatine  (cytosol)

11. Agmatine amidinohydrolase, EC 3.5.3.11
   H2O + Agmatine -> Urea + Putrescine  (cytosol)

12. Acetyl-CoA:alkane-alpha,omega-diamine N-acetyltransferase, EC 2.3.1.57
   Acetyl-CoA + Putrescine -> CoA + H+ + N-Acetylputrescine  (cytosol)

13. Agmatine iminohydrolase, EC 3.5.3.12
   H2O + Agmatine -> NH3 + N-Carbamoylputrescine  (cytosol)

14. N-Carbamoylputrescine amidohydrolase, EC 3.5.1.53
   H2O + 2 H+ + N-Carbamoylputrescine -> CO2 + NH3 + Putrescine  (cytosol)

15. N2-Acetyl-L-ornithine amidohydrolase, EC 3.5.1.14, 3.5.1.16
   H2O + N-Acetylornithine -> Acetate + Ornithine  (cytosol)

16. Creatinine amidohydrolase, EC 3.5.2.10
   H2O + Creatinine -> Creatine  (cytosol)

17. 4-Aminobutyraldehyde:NAD+ oxidoreductase, EC 1.2.1.3
   H2O + NADP + 4-Aminobutanal -> NADPH + 2 H+ + GABA  (cytosol)

18. L-Histidine:4-aminobutanoate ligase (AMP-forming), EC 6.3.2.11
   ATP + L-Histidine + GABA -> PPi + AMP + Homocarnosine  (cytosol)

19. alpha-Aminobutyryl histidine hydrolase, EC 3.4.13.3
   H2O + Homocarnosine <-> L-Histidine + GABA  (cytosol)

20. 4-aminobutanal:NAD+ 1-oxidoreductase, EC 1.2.1.19, 1.2.1.3
   H2O + NAD + 4-Aminobutanal -> NADH + 2 H+ + GABA  (cytosol)

21. N4-Acetylaminobutanal:NAD+ oxidoreductase, EC 1.2.1.3
   H2O + NAD + N4-Acetylaminobutanal -> NADH + 2 H+ + 4-Acetamidobutanoate  (cytosol)

22. L-erythro-4-Hydroxyglutamate:NAD+ oxidoreductase, EC 1.5.1.12, 1.5.99.8
   H2O + NAD + L-4-Hydroxyglutamatesemialdehyde -> NADH + 2 H+ + 4-Hydroxy-L-glutamate  (cytosol)

23. L-1-Pyrroline-3-hydroxy-5-carboxylate:NAD+ oxidoreductase, EC 1.5.1.12
   NADH + H+ + 4-Hydroxy-L-glutamate -> 2 H2O + NAD + 3-Hydroxy-L-1-pyrroline-5-carboxylate  (cytosol)

24. L-1-Pyrroline-3-hydroxy-5-carboxylate:NADP+ oxidoreductase, EC 1.5.1.12
   NADPH + H+ + 4-Hydroxy-L-glutamate -> 2 H2O + NADP + 3-Hydroxy-L-1-pyrroline-5-carboxylate  (cytosol)

Subsystem: Arginine and proline metabolism